Lactobacillus sp. 66c (Tjmoutinho/Lactobacillus): Glyoxylate and dicarboxylate metabolism
Organism: Lactobacillus equicursoris 66c
3 reactions and 3 genes.
The model file names no subsystems; reactions are grouped by the subsystem or pathway that their identifiers have in BiGG, VMH, KEGG or MetaCyc, so a group may be only a fragment of its pathway.

reaction | equation | compartment | EC | gene rule | PMID
rxn00908_c: glycine synthase | NAD + Glycine + Tetrahydrofolate <-> NADH + CO2 + NH3 + 5-10-Methylenetetrahydrofolate | cytosol | 1.4.4.2, 1.8.1.4, 2.1.2.10 | 872326_._3_._peg_._1379 | -
rxn00980_c: 2-Phosphoglycolate phosphohydrolase | H2O + 2-Phosphoglycolate -> Phosphate + Glycolate | cytosol | 3.1.3.18 | 872326_._3_._peg_._1573 | -
rxn01014_c: hydroxypyruvate carboxy-lyase (glycolaldehyde-forming) | H+ + Hydroxypyruvate <-> CO2 + Glycolaldehyde | cytosol | 4.1.1.40 | 872326_._3_._peg_._2019 | -